GCA_051201525.1 (dienerlab/2026_strain_course): pyruvate fermentation to isobutanol (engineered)
Organism: an organism or community that the file does not name
39 reactions and 6 genes.

- NAD + Ethanol <-> H+ + NADH + Acetaldehyde in the cytosol. Ethanol:NAD+ oxidoreductase (EC 1.1.1.1), encoded by CP170812_1_2048.
- NAD + Glycerol <-> H+ + NADH + D-Glyceraldehyde in the cytosol. Glycerol:NAD+ oxidoreductase (EC 1.1.1.21), encoded by CP170812_1_2048 or CP170812_1_245.
- NAD + Retinol <-> H+ + NADH + Retinal in the cytosol. Retinol:NAD+ oxidoreductase (EC 1.1.1.1), encoded by CP170812_1_2048.
- NADH + Mevaldate -> NAD + Mevalonic acid in the cytosol. (R)-Mevalonate:NAD+ oxidoreductase (EC 1.1.1.1), encoded by CP170812_1_2048.
- H+ + NADH + Propanal <-> NAD + Optal in the cytosol. Propane-1,3-diol:NAD+ 1-oxidoreductase (EC 1.1.1.1), encoded by CP170812_1_2048.
- NAD + 2-phenylethanol <-> H+ + NADH + alpha-Tolualdehyde in the cytosol. Phenylethylalcohol:NAD+ oxidoreductase (EC 1.1.1.1), encoded by CP170812_1_2048.
- NAD + Tyrosol <-> H+ + NADH + 4-Hydroxyphenylacetaldehyde in the cytosol. 4-Hydroxyphenylethanol:NAD+ oxidoreductase (EC 1.1.1.1), encoded by CP170812_1_2048.
- NAD + 5beta-Cholestane-3alpha,7alpha,26-triol <-> H+ + NADH + 3alpha,7alpha-Dihydroxy-5beta-cholestan-26-al in the cytosol. rxn03282 (EC 1.1.1.1), encoded by CP170812_1_2048.
- NAD + 3,4-Dihydroxyphenylethyleneglycol <-> H+ + NADH + 3,4-Dihydroxymandelaldehyde in the cytosol. 3,4-Dihydroxyphenylethyleneglycol:NAD+ oxidoreductase (EC 1.1.1.1), encoded by CP170812_1_2048.
- NAD + Isoamyl alcohol <-> H+ + NADH + 3-Methylbutanal in the cytosol. 3-Methylbutanol:NAD(P) oxidoreductase (EC 1.1.1.1), encoded by CP170812_1_2048.
- NAD + 1-Naphthalenemethanol <-> H+ + NADH + 1-Naphthaldehyde in the cytosol. 1-hydroxymethylnaphthalene:NAD+ oxidoreductase (EC 1.1.1.1), encoded by CP170812_1_2048.
- NAD + (2-Naphthyl)methanol <-> H+ + NADH + 2-Naphthaldehyde in the cytosol. (2-naphthyl)methanol:NAD+ oxidoreductase (EC 1.1.1.1), encoded by CP170812_1_2048.
- H+ + NADH + Chloral hydrate -> H2O + NAD + Trichloroethanol in the cytosol. Trichloroethanol:NAD+ oxidoreductase (EC 1.1.1.1), encoded by CP170812_1_2048.
- H+ + NADH + Aldophosphamide <-> NAD + Alcophosphamide in the cytosol. alcophosphamide:NAD+ oxidoreductase (EC 1.1.1.1), encoded by CP170812_1_2048.
- NAD + 2-Phenyl-1,3-propanediol monocarbamate <-> H+ + NADH + 3-Carbamoyl-2-phenylpropionaldehyde in the cytosol. 2-phenyl-1,3-propanediol monocarbamate:NAD+ oxidoreductase (EC 1.1.1.1), encoded by CP170812_1_2048.
- NAD + 4-Hydroxy-5-phenyltetrahydro-1,3-oxazin-2-one <-> H+ + NADH + 5-Phenyl-1,3-oxazinane-2,4-dione in the cytosol. 4-hydroxy-5-phenyltetrahydro-1,3-oxazin-2-one:NAD+ oxidoreductase (EC 1.1.1.1), encoded by CP170812_1_2048.
- CO2 + 2-methylpropanal -> H+ + 3-Methyl-2-oxobutanoate in the cytosol. 3-Methyl-2-oxobutanoate decarboxylase (EC 4.1.1.72), no gene assigned.
- H+ + NADH + 2-methylpropanal -> NAD + Isobutyl alcohol in the cytosol. aldehyde dehydrogenase (isobutyl alcohol, NAD) (EC 1.1.1.1), encoded by CP170812_1_2048.
- NAD + trans-3-Chloro-2-propene-1-ol <-> H+ + NADH + 3-Chloroallyl aldehyde in the cytosol. trans-3-Chloro-2-propene-1-ol:NAD+ oxidoreductase (EC 1.1.1.1), encoded by CP170812_1_2048.
- NAD + cis-3-Chloro-2-propene-1-ol <-> H+ + NADH + cis-3-Chloroallyl aldehyde in the cytosol. cis-3-Chloro-2-propene-1-ol:NAD+ oxidoreductase (EC 1.1.1.1), encoded by CP170812_1_2048.
- NADP + (2R)-2,3-dihydroxy-3-methylbutanoate <-> H+ + NADPH + (2S)-2-hydroxy-2-methyl-3-oxobutanoate in the cytosol. (R)-2,3-Dihydroxy-3-methylbutanoate:NADP+ oxidoreductase (isomerizing) (EC 1.1.1.86), encoded by CP170812_1_751.
- TPP + (2S)-2-hydroxy-2-methyl-3-oxobutanoate <-> Pyruvate + 2-Hydroxyethyl-ThPP in the cytosol. (S)-2-Acetolactate pyruvate-lyase (carboxylating) (EC 2.2.1.6), encoded by CP170812_1_1 or CP170812_1_749.
- H+ + 2 Pyruvate -> CO2 + ALCTT in the cytosol. pyruvate:pyruvate acetaldehydetransferase (decarboxylating) (EC 2.2.1.6), encoded by CP170812_1_1 or CP170812_1_749.
- ALCTT + TPP <-> Pyruvate + 2-Hydroxyethyl-ThPP in the cytosol. 2-Acetolactate pyruvate-lyase (carboxylating) (EC 2.2.1.6), encoded by CP170812_1_1 or CP170812_1_749.
- H+ + Pyruvate + TPP -> CO2 + 2-Hydroxyethyl-ThPP in the cytosol. pyruvate:thiamin diphosphate acetaldehydetransferase (decarboxylating) (EC 2.2.1.6), encoded by CP170812_1_1 or CP170812_1_749.
- 2-Hydroxyethyl-ThPP + 2-Oxobutyrate <-> TPP + 2-Aceto-2-hydroxybutanoate in the cytosol. (S)-2-Aceto-2-hydroxybutanoate pyruvate-lyase (carboxylating) (EC 2.2.1.6), encoded by CP170812_1_1 or CP170812_1_749.
- 2-Aceto-2-hydroxybutanoate <-> (R)-3-Hydroxy-3-methyl-2-oxopentanoate in the cytosol. (S)-2-Aceto-2-hydroxybutanoate:NADP+ oxidoreductase (isomerizing) (EC 1.1.1.86), encoded by CP170812_1_751.
- NADP + 2,3-Dihydroxy-3-methylvalerate <-> H+ + NADPH + (R)-3-Hydroxy-3-methyl-2-oxopentanoate in the cytosol. (R)-2,3-Dihydroxy-3-methylpentanoate:NADP+ oxidoreductase (isomerizing) (EC 1.1.1.86), encoded by CP170812_1_751.
- H+ + NADPH + 2-Aceto-2-hydroxybutanoate <-> NADP + 2,3-Dihydroxy-3-methylvalerate in the cytosol. ketol-acid reductoisomerase (2-Acetolactate) (EC 1.1.1.86), encoded by CP170812_1_751.
- 2,3-Dihydroxy-3-methylvalerate -> H2O + 3MOP in the cytosol. (R)-2,3-Dihydroxy-3-methylpentanoate hydro-lyase (EC 4.2.1.9), encoded by CP170812_1_752.
- H+ + 3MOP -> CO2 + 2-Methylbutanal in the cytosol. (3S)-3-Methyl-2-oxopentanoate carboxy-lyase (EC 4.1.1.72), no gene assigned.
- 2,3-Dihydroxy-3-methylvalerate -> H2O + (R)-2-Oxo-3-methylpentanoate in the cytosol. dihydroxy-acid dehydratase (2,3-dihydroxy-3-methylpentanoate) (EC 4.2.1.9), encoded by CP170812_1_752.
- H+ + Pyruvate + 2-Oxobutyrate -> CO2 + 2-Aceto-2-hydroxybutanoate in the cytosol. pyruvate:2-oxobutanoate acetaldehydetransferase (decarboxylating) (EC 2.2.1.6), encoded by CP170812_1_1 or CP170812_1_749.
- H+ + 2 Pyruvate -> CO2 + (2S)-2-hydroxy-2-methyl-3-oxobutanoate in the cytosol. pyruvate:pyruvate acetaldehydetransferase (decarboxylating) (EC 2.2.1.6), encoded by CP170812_1_1 or CP170812_1_749.
- (2S)-2-hydroxy-2-methyl-3-oxobutanoate <-> 2-Oxo-3-hydroxyisovalerate in the cytosol. (S)-2-Acetolactate methylmutase (EC 1.1.1.86), encoded by CP170812_1_751.
- NADP + 2,3-Dihydroxy-isovalerate <-> H+ + NADPH + 2-Oxo-3-hydroxyisovalerate in the cytosol. (R)-2,3-Dihydroxy-3-methylbutanoate:NADP+ oxidoreductase (isomerizing) (EC 1.1.1.86), encoded by CP170812_1_751.
- H+ + ALCTT + NADPH -> NADP + 2,3-Dihydroxy-isovalerate in the cytosol. 2,3-Dihydroxy-3-methylbutanoate:NADP+ oxidoreductase (isomerizing) (EC 1.1.1.86), encoded by CP170812_1_751.
- 2,3-Dihydroxy-isovalerate -> H2O + 3-Methyl-2-oxobutanoate in the cytosol. 2,3-Dihydroxy-3-methylbutanoate hydro-lyase (EC 4.2.1.9), encoded by CP170812_1_752.
- (2R)-2,3-dihydroxy-3-methylbutanoate -> H2O + 3-Methyl-2-oxobutanoate in the cytosol. (R)-2,3-Dihydroxy-3-methylbutanoate hydro-lyase (EC 4.2.1.9), encoded by CP170812_1_752.